De Novo Triacylglycerol Biosynthesis TG(22:0/20:0/20:3(8Z,11Z,14Z)) (SMP0036189, PW037091)

Organism: Homo sapiens
Category: Metabolic

Summary
A triglyceride (TG, triacylglycerol, TAG, or triacylglyceride) is an ester derived from glycerol and three fatty acids. Triglycerides are the main constituents of body fat in humans and other animals, as well as vegetable fat. They are also present in the blood to enable the bidirectional transference of adipose fat and blood glucose from the liver, and are a major component of human skin oils. (Wikipedia) De novo biosynthesis of triglycerides is also known as the phosphatidic acid pathway, and it is mainly associated with the liver and adipose tissue. All membrane-localized enzymes are coloured dark green in the image. First, dihydroxyacetone phosphate (or glycerone phosphate) from glycolysis is used by the cytosolic enzyme glycerol-3-phosphate dehydrogenase [NAD(+)] to synthesize sn-glycerol 3-phosphate. Second, the mitochondrial outer membrane enzyme glycerol-3-phosphate acyltransferase esterifies an acyl-group to the sn-1 position of sn-glycerol 3-phosphate to form 1-acyl-sn-glycerol 3-phosphate (lysophosphatidic acid or LPA). The next three steps are localized to the endoplasmic reticulum membrane. The enzyme 1-acyl-sn-glycerol-3-phosphate acyltransferase converts LPA into phosphatidic acid (1,2-diacyl-sn-glycerol 3-phosphate) by esterifying an acyl-group to the sn-2 position of the glycerol backbone. Next, magnesium-dependent phosphatidate phosphatase catalyzes the conversion of phosphatidic acid into diacylglycerol. Last, the enzyme diacylglycerol O-acyltransferase synthesizes triacylglycerol from diacylglycerol and a fatty acyl-CoA.

Reactions
1. NADH + Dihydroxyacetone phosphate + Hydrogen Ion => NAD + Glycerol 3-phosphate; enzyme: Glycerol-3-phosphate dehydrogenase [NAD(+)], cytoplasmic (GPD1)
2. Docosanoyl-CoA + Glycerol 3-phosphate => Coenzyme A + LPA(22:0/0:0); enzyme: Glycerol-3-phosphate acyltransferase 1, mitochondrial (GPAM)
3. Eicosanoyl-CoA + LPA(22:0/0:0) => Coenzyme A + PA(22:0/20:0); enzyme: 1-acyl-sn-glycerol-3-phosphate acyltransferase alpha (AGPAT1)
4. Water + PA(22:0/20:0) => DG(22:0/20:0/0:0) + Phosphate; enzyme: Phosphatidate phosphatase LPIN1 (LPIN1)
5. DG(22:0/20:0/0:0) + Dihomo-gamma-Linolenoyl-CoA => Coenzyme A + TG(22:0/20:0/20:3(8Z,11Z,14Z)); enzyme: Diacylglycerol O-acyltransferase 1 (DGAT1)

Linked pathways
Glycolysis via Dihydroxyacetone phosphate

Proteins
Glycerol-3-phosphate acyltransferase 1, mitochondrial (GPAM, Q9HCL2); Glycerol-3-phosphate dehydrogenase [NAD(+)], cytoplasmic (GPD1, P21695); 1-acyl-sn-glycerol-3-phosphate acyltransferase alpha (AGPAT1, Q99943); Diacylglycerol O-acyltransferase 1 (DGAT1, O75907); Phosphatidate phosphatase LPIN1 (LPIN1, Q14693)

Metabolites
Coenzyme A; DG(22:0/20:0/0:0); Dihomo-gamma-Linolenoyl-CoA; Dihydroxyacetone phosphate; Docosanoyl-CoA; Eicosanoyl-CoA; Glycerol 3-phosphate; Hydrogen Ion; LPA(22:0/0:0); NAD; NADH; PA(22:0/20:0); Phosphate; TG(22:0/20:0/20:3(8Z,11Z,14Z)); Water

References
PMID 18238778, PMID 21873652, PMID 16214399, PMID 8944226, PMID 24549054, PMID 7772607, PMID 14702039, PMID 17974005